Benzoate degradation in Thermosynechococcus elongatus (strain BP-1)
Subsystem of Path2Models BMID000000140975, a genome-scale metabolic model of Thermosynechococcus elongatus (strain BP-1). It holds 1 reaction and 1 gene.
The model assigns no subsystems; reactions are grouped by the KEGG pathway of their KEGG reaction, so a group may be only a fragment of its pathway. Arrows are two-way because the pipeline did not curate directions.

1. acetaldehyde:NAD+ oxidoreductase (CoA-acetylating) (MNXR353_i), EC 1.2.1.10
   H(+) + NADH(2-) + acetyl-CoA(4-) <=> CoA + acetaldehyde + NAD(+)  (intracellular)
   Genes: tlr0227